One subsystem of Lactobacillus plantarum strain LZ206 (Tjmoutinho/Lactobacillus), a genome-scale metabolic model of Lactiplantibacillus plantarum: 5 reactions and 5 genes.
The model file names no subsystems; reactions are grouped by the subsystem or pathway that their identifiers have in BiGG, VMH, KEGG or MetaCyc, so a group may be only a fragment of its pathway.

reaction | equation | compartment | EC | gene rule | PMID
L-cysteinylglycine dipeptidase | H2O + Cys-Gly <-> Glycine + L-Cysteine | cytosol | 3.4.11.1, 3.4.11.2, 3.4.11.23 | 1590_._265_._peg_._2330 or 1590_._265_._peg_._1167 | -
gamma-L-Glutamyl-L-cysteine:glycine ligase (ADP-forming) | ATP + Glycine + gamma-Glutamylcysteine -> ADP + Phosphate + GSH + H+ | cytosol | 6.3.2.3 | 1590_._265_._peg_._445 | -
Glutathione:hydrogen-peroxide oxidoreductase | H2O2 + 2 GSH -> 2 H2O + Oxidized glutathione | cytosol | 1.11.1.9 | 1590_._265_._peg_._2365 or 1590_._265_._peg_._2365 | -
Thiosulfate:thiol sulfurtransferase | 2 GSH + H2S2O3 <-> H+ + Sulfite + Oxidized glutathione + H2S | cytosol | 2.8.1.3 | 1590_._265_._peg_._574 | -
L-Glutamate:L-cysteine gamma-ligase (ADP-forming) | ATP + L-Glutamate + L-Cysteine -> ADP + Phosphate + H+ + gamma-Glutamylcysteine | cytosol | 6.3.2.2 | 1590_._265_._peg_._445 | -

Genes: 1590_._265_._peg_._445, 1590_._265_._peg_._2330, 1590_._265_._peg_._1167, 1590_._265_._peg_._2365, 1590_._265_._peg_._574

Subsystem: Glutathione metabolism